Organism: Bos taurus
Category: Metabolite Pathway / Metabolic
Propagated by homology from SMP0032968

Reactions among these elements
1. Dihydroxyacetone phosphate + NADH => Glycerol 3-phosphate + NAD; catalysed by Glycerol-3-phosphate dehydrogenase [NAD(+)], cytoplasmic (GPD1)
2. Stearoyl-CoA + Glycerol 3-phosphate => Coenzyme A + LysoPA(18:0/0:0); catalysed by Glycerol-3-phosphate acyltransferase (GNPAT), glycerol-3-phosphate acyltransferase
3. LysoPA(18:0/0:0) + Eicosadienoyl-CoA => Coenzyme A + PA(18:0/20:2(11Z,14Z)); catalysed by 1-Acyl-sn-glycerol-3-phosphate acyltransferase (AGPAT1)
4. PA(18:0/20:2(11Z,14Z)) + Water => DG(18:0/20:2(11Z,14Z)/0:0) + Phosphate; catalysed by Phosphatidate phosphatase
5. DG(18:0/20:2(11Z,14Z)/0:0) + α-Linolenoyl-CoA => TG(18:0/20:2(11Z,14Z)/18:3(9Z,12Z,15Z)) + Coenzyme A; catalysed by Diacylglycerol O-acyltransferase

Proteins
Glycerol-3-phosphate dehydrogenase [NAD(+)], cytoplasmic (GPD1, Q5EA88)

Metabolites
Coenzyme A; DG(18:0/20:2(11Z,14Z)/0:0); Dihydroxyacetone phosphate; Eicosadienoyl-CoA; Glycerol 3-phosphate; Hydrogen Ion; LysoPA(18:0/0:0); NAD; NADH; PA(18:0/20:2(11Z,14Z)); Phosphate; Stearoyl-CoA; TG(18:0/20:2(11Z,14Z)/18:3(9Z,12Z,15Z)); Water; α-Linolenoyl-CoA

Description
A triglyceride (TG, triacylglycerol, TAG, or triacylglyceride) is an ester derived from glycerol and three fatty acids. Triglycerides are the main constituents of body fat in humans and other animals, as well as vegetable fat. They are also present in the blood to enable the bidirectional transference of adipose fat and blood glucose from the liver, and are a major component of human skin oils. (Wikipedia) De novo biosynthesis of triglycerides is also known as the phosphatidic acid pathway, and it is mainly associated with the liver and adipose tissue. All membrane-localized enzymes are coloured dark green in the image. First, dihydroxyacetone phosphate (or glycerone phosphate) from glycolysis is used by the cytosolic enzyme glycerol-3-phosphate dehydrogenase [NAD(+)] to synthesize sn-glycerol 3-phosphate. Second, the mitochondrial outer membrane enzyme glycerol-3-phosphate acyltransferase esterifies an acyl-group to the sn-1 position of sn-glycerol 3-phosphate to form 1-acyl-sn-glycerol 3-phosphate (lysophosphatidic acid or LPA). The next three steps are localized to the endoplasmic reticulum membrane. The enzyme 1-acyl-sn-glycerol-3-phosphate acyltransferase converts LPA into phosphatidic acid (1,2-diacyl-sn-glycerol 3-phosphate) by esterifying an acyl-group to the sn-2 position of the glycerol backbone. Next, magnesium-dependent phosphatidate phosphatase catalyzes the conversion of phosphatidic acid into diacylglycerol. Last, the enzyme diacylglycerol O-acyltransferase synthesizes triacylglycerol from diacylglycerol and a fatty acyl-CoA.

References
PMID 16305752, PMID 16276094, PMID 11860120, PMID 19393038, PMID 11827942, PMID 12077321

Pathway: De Novo Triacylglycerol Biosynthesis TG(18:0/20:2(11Z,14Z)/18:3(9Z,12Z,15Z)) (SMP0159373)